One subsystem of YL27 (AGStecher/OMM12-Resource), a genome-scale metabolic model of an organism or community that the file does not name: 11 reactions and 1 gene.

1. Adenosine:phosphate alpha-D-ribosyltransferase, EC 2.4.2.1
   Phosphate + Adenosine ⇌ Adenine + Ribose 1-phosphate  (cytosol)
   Genes: QQR08749_1

2. Deoxyadenosine:orthophosphate ribosyltransferase, EC 2.4.2.1
   Phosphate + Deoxyadenosine ⇌ Adenine + deoxyribose-1-phosphate  (cytosol)
   Genes: QQR08749_1

3. Deoxyguanosine:orthophosphate ribosyltransferase, EC 2.4.2.1
   Phosphate + Deoxyguanosine ⇌ Guanine + deoxyribose-1-phosphate  (cytosol)
   Genes: QQR08749_1

4. guanosine:phosphate alpha-D-ribosyltransferase, EC 2.4.2.1
   Phosphate + Guanosine ⇌ Ribose 1-phosphate + Guanine  (cytosol)
   Genes: QQR08749_1

5. inosine:phosphate alpha-D-ribosyltransferase, EC 2.4.2.1
   Phosphate + Inosine ⇌ Ribose 1-phosphate + HYXN  (cytosol)
   Genes: QQR08749_1

6. Deoxyinosine:orthophosphate ribosyltransferase, EC 2.4.2.1
   Phosphate + Deoxyinosine ⇌ HYXN + deoxyribose-1-phosphate  (cytosol)
   Genes: QQR08749_1

7. deoxyuridine:orthophosphate 2-deoxy-D-ribosyltransferase, EC 2.4.2.1
   Phosphate + Deoxyuridine ⇌ Uracil + deoxyribose-1-phosphate  (cytosol)
   Genes: QQR08749_1

8. purine-nucleoside:phosphate ribosyltransferase, EC 2.4.2.1
   Phosphate + Nebularine ⇌ Ribose 1-phosphate + Purine  (cytosol)
   Genes: QQR08749_1

9. N-Ribosylnicotinamide:orthophosphate ribosyltransferase, EC 2.4.2.1
   Phosphate + N-Ribosylnicotinamide → H+ + Ribose 1-phosphate + Nicotinamide  (cytosol)
   Genes: QQR08749_1

10. Nicotinate D-ribonucleoside:orthophosphate ribosyltransferase, EC 2.4.2.1
   Phosphate + Nicotinate D-ribonucleoside → H+ + Ribose 1-phosphate + Niacin  (cytosol)
   Genes: QQR08749_1

11. Xanthosine:orthophosphate ribosyltransferase, EC 2.4.2.1
   Phosphate + Xanthosine → Ribose 1-phosphate + XAN  (cytosol)
   Genes: QQR08749_1

Subsystem: nucleoside and nucleotide degradation (archaea)